A KEGG organism pathway
Organism: Burkholderia sp. HB1 (Prokaryotes > Bacteria > Betaproteobacteria > Burkholderia)
Projected from a reference pathway through KEGG orthologs, so not all of it need apply to this organism.

## Reaction sequence 1
1. L-Glutamate => gamma-L-Glutamyl-L-cysteine. ATP + L-Glutamate + L-Cysteine <=> ADP + Orthophosphate + gamma-L-Glutamyl-L-cysteine (R00894, EC 6.3.2.2). Catalysed by glutamate---cysteine ligase: AC233_01480, AC233_17920; glutamate---cysteine ligase / carboxylate-amine ligase: AC233_17805.
2. gamma-L-Glutamyl-L-cysteine => Glutathione. ATP + gamma-L-Glutamyl-L-cysteine + Glycine <=> ADP + Orthophosphate + Glutathione (R00497, EC 6.3.2.3). Catalysed by glutathione synthase: AC233_01485.

## Further reactions
5-Oxoproline => L-Glutamate. ATP + 5-Oxoproline + 2 H2O <=> ADP + Orthophosphate + L-Glutamate (R00251, EC 3.5.2.9). Catalysed by 5-oxoprolinase (ATP-hydrolysing) subunit A: AC233_17040; 5-oxoprolinase (ATP-hydrolysing) subunit B: AC233_17030; 5-oxoprolinase (ATP-hydrolysing) subunit C: AC233_17035.
Glutathione => Glutathione disulfide. Hydrogen peroxide + 2 Glutathione <=> Glutathione disulfide + 2 H2O (R00274, EC 1.11.1.9). Catalysed by glutathione peroxidase: AC233_09980.
Glutathione => Cys-Gly + L-Glutamate. Glutathione + H2O <=> Cys-Gly + L-Glutamate (R00494, EC 3.4.19.13). Catalysed by gamma-glutamyltranspeptidase / glutathione hydrolase: AC233_12670, AC233_27945, AC233_32465.
Cys-Gly => Glycine + L-Cysteine. Cys-Gly + H2O <=> L-Cysteine + Glycine (R00899, EC 3.4.11.1, 3.4.11.2). Catalysed by leucyl aminopeptidase: AC233_03665; aminopeptidase N: pepN (AC233_13805), AC233_20340.
Glutathione + L-Amino acid => (5-L-Glutamyl)-L-amino acid + Cys-Gly. Glutathione + L-Amino acid <=> Cys-Gly + (5-L-Glutamyl)-L-amino acid (R01262, EC 2.3.2.2). Catalysed by gamma-glutamyltranspeptidase / glutathione hydrolase: AC233_12670, AC233_27945, AC233_32465.
RX + Glutathione => R-S-Glutathione. RX + Glutathione <=> Halide + R-S-Glutathione (R03522, EC 2.5.1.18). Catalysed by glutathione S-transferase: AC233_03900, AC233_05520, AC233_08315, AC233_08905, AC233_10670, AC233_11170, AC233_17005, AC233_20345, AC233_26670, AC233_29180, AC233_30515.
R-S-Glutathione => R-S-Cysteinylglycine + L-Glutamate. R-S-Glutathione + H2O <=> R-S-Cysteinylglycine + L-Glutamate (R03916, EC 2.3.2.2). Catalysed by gamma-glutamyltranspeptidase / glutathione hydrolase: AC233_12670, AC233_27945, AC233_32465.
R-S-Cysteinylglycine => S-Substituted L-cysteine + Glycine. R-S-Cysteinylglycine + H2O <=> S-Substituted L-cysteine + Glycine (R04951, EC 3.4.11.1, 3.4.11.2). Catalysed by leucyl aminopeptidase: AC233_03665; aminopeptidase N: pepN, AC233_20340.
Glutathione <=> Cys-Gly + 5-Oxoproline (R11861, EC 4.3.2.7). Catalysed by glutathione-specific gamma-glutamylcyclotransferase: AC233_15140.
Glutathione => Glutathione disulfide. 2 Glutathione + ROOH <=> Glutathione disulfide + H2O + ROH (R12578, EC 1.11.1.27). Catalysed by glutaredoxin/glutathione-dependent peroxiredoxin: AC233_15760.
NADP+ => NADPH. Isocitrate + NADP+ <=> 2-Oxoglutarate + CO2 + NADPH + H+ (R00267, EC 1.1.1.42). Catalysed by isocitrate dehydrogenase: AC233_14340, AC233_27220.
NADP+ => NADPH. 6-Phospho-D-gluconate + NADP+ <=> D-Ribulose 5-phosphate + CO2 + NADPH + H+ (R01528, EC 1.1.1.44). Catalysed by 6-phosphogluconate dehydrogenase: AC233_20130, AC233_23910.
NADP+ => NADPH. beta-D-Glucose 6-phosphate + NADP+ <=> D-Glucono-1,5-lactone 6-phosphate + NADPH + H+ (R02736, EC 1.1.1.363, 1.1.1.49). Catalysed by glucose-6-phosphate 1-dehydrogenase: AC233_03870, AC233_26515, AC233_30575.
Putrescine => Spermidine. S-Adenosylmethioninamine + Putrescine <=> 5'-Methylthioadenosine + Spermidine (R01920, EC 2.5.1.16). Catalysed by spermidine synthase: AC233_15420, AC233_31025, AC233_31065.
Cadaverine => Aminopropylcadaverine. S-Adenosylmethioninamine + Cadaverine <=> 5'-Methylthioadenosine + Aminopropylcadaverine (R08359, EC 2.5.1.16). Catalysed by spermidine synthase: AC233_15420, AC233_31025, AC233_31065.

This pathway is Glutathione metabolism - Burkholderia sp. HB1.
KEGG pathway buq00480
Class: Metabolism > Metabolism of other amino acids

## Modules complete in this genome
Glutathione biosynthesis, glutamate => glutathione (M00118)
